One subsystem of Path2Models BMID000000140570, a genome-scale metabolic model of Sphingobium japonicum (strain NBRC 101211 / UT26S): 34 reactions and 59 genes.
The model assigns no subsystems; reactions are grouped by the KEGG pathway of their KEGG reaction, so a group may be only a fragment of its pathway. Arrows are two-way because the pipeline did not curate directions.

1. GDP-mannose 4,6-hydro-lyase (GDP-4-dehydro-6-deoxy-D-mannose-forming), EC 4.2.1.47
   H2O + GDP-4-dehydro-6-deoxy-alpha-D-mannose(2-) ⇌ GDP-alpha-D-mannose  (intracellular)
   Genes: SJA_C1_30270 or MetaCyc_GHEL_3079_MONOMER

2. GTP:alpha-D-mannose-1-phosphate guanylyltransferase, EC 2.7.7.13
   H(+) + GTP + alpha-D-mannose 1-phosphate(2-) ⇌ diphosphate(3-) + GDP-alpha-D-mannose  (intracellular)
   Genes: SJA_C1_30120 or SJA_C1_33250 or MetaCyc_GHEL_1673_MONOMER

3. GDP:D-mannose-1-phosphate guanylyltransferase, EC 2.7.7.22
   H(+) + GDP-alpha-D-mannose + phosphate ⇌ H(+) + GDP(2-) + alpha-D-mannose 1-phosphate(2-)  (intracellular)
   Genes: SJA_C1_30120 or SJA_C1_33250 or MetaCyc_GHEL_3064_MONOMER or MetaCyc_GHEL_3380_MONOMER

4. D-mannose 6-phosphate 1,6-phosphomutase, EC 5.4.2.8
   alpha-D-mannose 1-phosphate(2-) ⇌ D-mannopyranose 6-phosphate(2-)  (intracellular)
   Genes: SJA_C1_30130 or SJA_C1_35240 or MetaCyc_GHEL_542_MONOMER or MetaCyc_GHEL_3065_MONOMER or MetaCyc_GHEL_3581_MONOMER

5. Protein-N(pai)-phosphohistidine:sugar N(pai)-phosphotransferase, EC 2.7.1.69
   2 H(+) + D-mannopyranose 6-phosphate(2-) + Protein histidine ⇌ D-mannopyranose + Protein N(pi)-phospho-L-histidine  (intracellular)
   Genes: SJA_C1_10760

6. ATP:D-mannose 6-phosphotransferase, EC 2.7.1.1, 2.7.1.7
   H(+) + D-mannopyranose 6-phosphate(2-) + ADP ⇌ D-mannopyranose + ATP  (intracellular)
   Genes: SJA_C1_10760

7. D-mannose-6-phosphate aldose-ketose-isomerase, EC 5.3.1.8
   beta-D-fructofuranose 6-phosphate(2-) ⇌ D-mannopyranose 6-phosphate(2-)  (intracellular)
   Genes: SJA_C1_30110 or SJA_C1_30480 or SJA_C1_33250 or MetaCyc_GHEL_4334_MONOMER or MetaCyc_GHEL_3063_MONOMER or MetaCyc_GHEL_3100_MONOMER

8. UTP:alpha-D-glucose-1-phosphate uridylyltransferase, EC 2.7.7.9
   H(+) + diphosphate(3-) + UDP-D-glucose(2-) ⇌ H(+) + UTP (3-) + alpha-D-glucose 1-phosphate(2-)  (intracellular)
   Genes: SJA_C1_02460 or MetaCyc_GHEL_255_MONOMER

9. alpha-D-Glucose 1-phosphate 1,6-phosphomutase, EC 5.4.2.10, 5.4.2.2, 5.4.2.5, 5.4.2.6, 5.4.2.8
   alpha-D-glucose 6-phosphate(2-) ⇌ alpha-D-glucose 1-phosphate(2-)  (intracellular)
   Genes: SJA_C1_17850 or MetaCyc_GHEL_1814_MONOMER

10. ATP:alpha-D-glucose-1-phosphate adenylyltransferase, EC 2.7.7.27
   H(+) + ATP + alpha-D-glucose 1-phosphate(2-) ⇌ diphosphate(3-) + ADP-D-glucose  (intracellular)
   Genes: SJA_C1_21950 or MetaCyc_GHEL_2237_MONOMER

11. UTP:N-acetyl-alpha-D-glucosamine-1-phosphate uridylyltransferase, EC 2.7.7.23
   H(+) + diphosphate(3-) + UDP-N-acetyl-alpha-D-glucosamine(2-) ⇌ H(+) + UTP (3-) + N-acetyl-alpha-D-glucosamine 1-phosphate(2-)  (intracellular)
   Genes: SJA_C1_24250 or MetaCyc_GHEL_2471_MONOMER

12. Acetyl-CoA:D-glucosamine-1-phosphate N-acetyltransferase, EC 2.3.1.157
   H(+) + CoA + N-acetyl-alpha-D-glucosamine 1-phosphate(2-) ⇌ acetyl-CoA(4-) + alpha-D-glucosamine 1-phosphate(1-)  (intracellular)
   Genes: SJA_C1_24250 or MetaCyc_GHEL_2471_MONOMER

13. D-Glucosamine 1-phosphate 1,6-phosphomutase, EC 5.4.2.10, 5.4.2.2
   alpha-D-glucosamine 1-phosphate(1-) ⇌ 2-ammonio-2-deoxy-D-glucopyranose 6-phosphate(1-)  (intracellular)
   Genes: SJA_C1_27460 or MetaCyc_GHEL_2797_MONOMER

14. L-glutamine:D-fructose-6-phosphate isomerase (deaminating), EC 2.6.1.16
   L-glutamine zwitterion + beta-D-fructofuranose 6-phosphate(2-) ⇌ 2-ammonio-2-deoxy-D-glucopyranose 6-phosphate(1-) + L-glutamate  (intracellular)
   Genes: SJA_C1_24230 or SJA_C1_19520 or MetaCyc_GHEL_2469_MONOMER

15. D-glucosamine-6-phosphate aminohydrolase (ketol isomerizing), EC 3.5.99.6
   H2O + 2-ammonio-2-deoxy-D-glucopyranose 6-phosphate(1-) ⇌ NH4(+) + beta-D-fructofuranose 6-phosphate(2-)  (intracellular)
   Genes: SJA_C1_19520 or SJA_C1_24230

16. alpha-D-Glucose 6-phosphate ketol-isomerase, EC 5.3.1.9
   beta-D-fructofuranose 6-phosphate(2-) ⇌ alpha-D-glucose 6-phosphate(2-)  (intracellular)
   Genes: SJA_C1_17100 or MetaCyc_GHEL_1737_MONOMER

17. ATP:alpha-D-glucose 6-phosphotransferase, EC 2.7.1.1, 2.7.1.2
   H(+) + alpha-D-glucose 6-phosphate(2-) + ADP ⇌ ATP + alpha-D-glucose  (intracellular)
   Genes: SJA_C1_20880

18. Polyphosphate:D-glucose 6-phosphotransferase, EC 2.7.1.63
   an oligophosphate + alpha-D-glucose ⇌ an oligophosphate + alpha-D-glucose 6-phosphate(2-)  (intracellular)
   Genes: SJA_C1_20880

19. ATP:D-fructose 6-phosphotransferase, EC 2.7.1.1, 2.7.1.4
   H(+) + ADP + beta-D-fructofuranose 6-phosphate(2-) ⇌ beta-D-fructofuranose + ATP  (intracellular)
   Genes: SJA_C1_30450 or MetaCyc_GHEL_3097_MONOMER

20. UDP-glucose:alpha-D-galactose-1-phosphate uridylyltransferase, EC 2.7.7.12
   alpha-D-galactose 1-phosphate(2-) + UDP-D-glucose(2-) ⇌ alpha-D-glucose 1-phosphate(2-) + UDP-alpha-D-galactose  (intracellular)

21. UDP-glucose 4-epimerase, EC 5.1.3.2
   UDP-D-glucose(2-) ⇌ UDP-alpha-D-galactose  (intracellular)
   Genes: SJA_C1_11150 or SJA_C1_20820 or MetaCyc_GHEL_1132_MONOMER or MetaCyc_GHEL_2116_MONOMER or MetaCyc_GHEL_3526_MONOMER

22. UDP-glucuronate 4-epimerase, EC 5.1.3.6
   UDP-alpha-D-galacturonate ⇌ UDP-alpha-D-glucuronate(3-)  (intracellular)
   Genes: SJA_C1_31330

23. UDP-glucose:NAD+ 6-oxidoreductase, EC 1.1.1.22
   H2O + UDP-D-glucose(2-) + 2 NAD(+) ⇌ 3 H(+) + 2 NADH(2-) + UDP-alpha-D-glucuronate(3-)  (intracellular)
   Genes: SJA_C1_19330 or SJA_C1_22200 or MetaCyc_GHEL_1965_MONOMER or MetaCyc_GHEL_2262_MONOMER

24. UDP-N-acetyl-D-mannosamine:NAD+ 1-oxidoreductase, EC 1.1.1.336
   H2O + 2 NAD(+) + UDP-N-acetyl-alpha-D-mannosamine ⇌ 3 H(+) + 2 NADH(2-) + UDP-N-acetyl-alpha-D-mannosaminouronate  (intracellular)
   Genes: SJA_C1_22180

25. UDP-N-acetylmuramate:NADP+ oxidoreductase, EC 1.1.1.158
   H(+) + NADH(2-) + UDP-N-acetyl-3-O-(1-carboxylatovinyl)-alpha-D-glucosamine ⇌ UDP-N-acetyl-alpha-D-muramate + NAD(+)  (intracellular)
   Genes: SJA_C1_27890

26. UDP-N-acetylmuramate:NADP+ oxidoreductase, EC 1.1.1.158
   H(+) + UDP-N-acetyl-3-O-(1-carboxylatovinyl)-alpha-D-glucosamine + NADPH ⇌ NADP(+) + UDP-N-acetyl-alpha-D-muramate  (intracellular)
   Genes: SJA_C1_27890 or MetaCyc_GHEL_2840_MONOMER

27. UDP-N-acetyl-D-glucosamine 2-epimerase, EC 3.2.1.-, 3.2.1.183, 5.1.3.14
   H2O + UDP-N-acetyl-alpha-D-glucosamine(2-) ⇌ H(+) + UDP + N-acetyl-alpha-D-mannosamine  (intracellular)
   Genes: SJA_C1_22190

28. UDP-N-acetyl-D-glucosamine 2-epimerase, EC 5.1.3.14
   UDP-N-acetyl-alpha-D-glucosamine(2-) ⇌ UDP-N-acetyl-alpha-D-mannosamine  (intracellular)
   Genes: SJA_C1_22190 or MetaCyc_GHEL_2261_MONOMER

29. Phosphoenolpyruvate:UDP-N-acetyl-D-glucosamine 1-carboxyvinyl-transferase, EC 2.5.1.7
   UDP-N-acetyl-alpha-D-glucosamine(2-) + phosphoenolpyruvate ⇌ UDP-N-acetyl-3-O-(1-carboxylatovinyl)-alpha-D-glucosamine + phosphate  (intracellular)
   Genes: SJA_C1_07980 or MetaCyc_GHEL_811_MONOMER

30. CDP-3,6-dideoxy-D-glucose 2-epimerase, EC 5.1.3.10
   CDP-3,6-dideoxy-D-mannose(2-) ⇌ CDP-3,6-dideoxy-D-glucose(2-)  (intracellular)
   Genes: SJA_C1_11160

31. chitobiose N-acetylglucosaminohydrolase, EC 3.2.1.52
   N,N'-diacetylchitobiose + H2O ⇌ 2 N-acetyl-D-glucosamine  (intracellular)
   Genes: SJA_C1_28130 or MetaCyc_GHEL_2864_MONOMER

32. N-acetylmuramate 6-phosphate hydro-lyase (N-acetyl-D-glucosamine 6-phosphate forming), EC 4.2.1.126
   (R)-lactate + N-acetyl-D-glucosamine 6-phosphate ⇌ N-acetyl-beta-muramate 6-phosphate + H2O  (intracellular)

33. D-xylose xylohydrolase, EC 3.2.1.37
   H2O + 1,4-beta-D-Xylan ⇌ D-xylose + 1,4-beta-D-Xylan  (intracellular)
   Genes: SJA_C2_02360 or SJA_C2_02380

34. alpha-L-arabinan arabinofuranohydrolase, EC 3.2.1.55
   H2O + Arabinan ⇌ L-arabinopyranose + Arabinan  (intracellular)
   Genes: SJA_C2_02250 or SJA_C2_02360

Genes: SJA_C1_17100, MetaCyc_GHEL_1737_MONOMER, SJA_C1_17850, MetaCyc_GHEL_1814_MONOMER, SJA_C1_20880, SJA_C1_02460, MetaCyc_GHEL_255_MONOMER, SJA_C1_19330, SJA_C1_22200, MetaCyc_GHEL_1965_MONOMER, MetaCyc_GHEL_2262_MONOMER, SJA_C1_10760, SJA_C1_30450, MetaCyc_GHEL_3097_MONOMER, SJA_C1_30110, SJA_C1_30480, SJA_C1_33250, MetaCyc_GHEL_4334_MONOMER, MetaCyc_GHEL_3063_MONOMER, MetaCyc_GHEL_3100_MONOMER, SJA_C1_30130, SJA_C1_35240, MetaCyc_GHEL_542_MONOMER, MetaCyc_GHEL_3065_MONOMER, MetaCyc_GHEL_3581_MONOMER, SJA_C1_30270, MetaCyc_GHEL_3079_MONOMER, SJA_C1_30120, MetaCyc_GHEL_1673_MONOMER, SJA_C1_11150, SJA_C1_20820, MetaCyc_GHEL_1132_MONOMER, MetaCyc_GHEL_2116_MONOMER, MetaCyc_GHEL_3526_MONOMER, SJA_C1_24230, SJA_C1_19520, MetaCyc_GHEL_2469_MONOMER, SJA_C2_02360, SJA_C2_02380, SJA_C1_31330, SJA_C1_21950, MetaCyc_GHEL_2237_MONOMER, SJA_C1_24250, MetaCyc_GHEL_2471_MONOMER, SJA_C1_22190, SJA_C1_27460, MetaCyc_GHEL_2797_MONOMER, MetaCyc_GHEL_2261_MONOMER, SJA_C1_22180, SJA_C1_07980, MetaCyc_GHEL_811_MONOMER, SJA_C1_27890, MetaCyc_GHEL_2840_MONOMER, SJA_C1_11160, SJA_C1_28130, MetaCyc_GHEL_2864_MONOMER, SJA_C2_02250, MetaCyc_GHEL_3064_MONOMER, MetaCyc_GHEL_3380_MONOMER

Subsystem: Amino sugar and nucleotide sugar metabolism